Pathway: Carbon fixation pathways in prokaryotes - Psychrobacillus sp. L3
KEGG pathway psyl00720
Organism: Psychrobacillus sp. L3 (Prokaryotes > Bacteria > Bacilli > Psychrobacillus)
Derived from the reference map by orthology, which does not show that the pathway is active here.
Only part of this genome's gene assignments is listed here.
Class: Metabolism > Energy metabolism

Carbon fixation is an important pathway for autotrophs living in various environments. Plants and cyanobacteria fix CO2 as organic compounds using solar energy mainly by the reductive pentose phosphate cycle (also called Calvin cycle, Calvin-Benson cycle, or Calvin-Benson-Bassham cycle). There are, at least, five additional carbon fixation pathways known to exist in autotrophic bacteria and archaea, which differ in reducing compounds, energy source, and oxygen sensitivity of enzymes. (i) The reductive citric acid cycle (Arnon-Buchanan cycle) is found in microaerophiles and anaerobes, such as green sulfur bacteria. In one complete turn of this cycle, four molecules of CO2 are fixed by the enzymes that are sensitive to oxygen, resulting in the production of one molecule of oxaloacetate, which is itself an intermediate of the cycle. (ii) The reductive acetyl-CoA pathway (Wood-Ljungdahl pathway) is found in strictly anaerobic bacteria and archaea (Proteobacteria, Planctomycetes, Spirochaetes, and Euryarchaeota), some of which are methane-forming. A bifunctional enzyme, carbon monoxide dehydrogenase/acetyl-CoA synthase, catalyzes the reactions from CO2 to CO and from CO2 to a methyl group, and then to generate acetyl-CoA. (iii) The 3-hydroxypropionate bicycle is found in some green non-sulphur bacteria of the family Chloroflexaceae. In one complete turn of this bicycle, three molecules of bicarbonate are converted into one molecule of pyruvate. In addition, this bicycle provides the secondary benefit of useful intermediates for biosynthesis: acetyl-CoA, glyoxylate, and succinyl-CoA. (iv) The hydroxypropionate-hydroxybutyrate cycle is found in aerobic Crenarchaeota, Acidianus, Metallosphaera, and Sulfolobales. Some of the intermediates and the carboxylation reactions are the same as in the 3-hydroxypropionate bicycle. One complete turn of this cycle generates two molecules of acetyl-CoA, one of which is reutilized in the the cycle and the other is removed for cell material biosynthesis. (v) The dicarboxylate-hydroxybutyrate cycle was named after its intermediates: succinate (a kind of dicarboxylate) and hydroxybutyrate. This cycle has been found only in Ignicoccus hospitals, a strictly anaerobic hyperthermophilic archaea. Recent genome study suggests that this cycle may exist in Desulfurococcales (to which Ignicoccus belongs) and Thermoproteales (a taxon close to the origin of archaea). The first half of the cycle, from acetyl-CoA to succinate-CoA, corresponds to the reductive citric acid cycle and the latter half of the cycle, from succinate-CoA to two molecules of acetyl-CoA, corresponds to the hydroxypropionate-hydroxybutyrate cycle.

## Reactions
* (R)-Methylmalonyl-CoA <=> Succinyl-CoA (R00833, EC 5.4.99.2). Catalysed by methylmalonyl-CoA mutase: scpA (ACEPXD_10650).
* Fumarate <=> (S)-Malate. (S)-Malate <=> Fumarate + H2O (R01082, EC 4.2.1.2). Catalysed by fumarate hydratase, class II: fumC (ACEPXD_17555).
* Pyruvate => Oxaloacetate. ATP + Pyruvate + HCO3- <=> ADP + Orthophosphate + Oxaloacetate (R00344, EC 6.4.1.1). Catalysed by pyruvate carboxylase: pyc (ACEPXD_05455).
* Succinate => Succinyl-CoA. ATP + Succinate + CoA <=> ADP + Orthophosphate + Succinyl-CoA (R00405, EC 6.2.1.5). Catalysed by succinyl-CoA synthetase alpha subunit: sucD (ACEPXD_06410); succinyl-CoA synthetase beta subunit: sucC (ACEPXD_06405).
* 2-Oxoglutarate => Isocitrate. Isocitrate + NADP+ <=> 2-Oxoglutarate + CO2 + NADPH + H+ (R00267, EC 1.1.1.42). Catalysed by isocitrate dehydrogenase: icd (ACEPXD_12510).
* Acetate => Acetyl-CoA. ATP + Acetate + CoA <=> AMP + Diphosphate + Acetyl-CoA (R00235, EC 6.2.1.1). Catalysed by acetyl-CoA synthetase: mbcS (ACEPXD_12645), acsA (ACEPXD_12725).
